EMBL GEMs Fenollaria timonensis GD5: Murein Biosynthesis
Organism: Fenollaria timonensis GD5
8 reactions and 4 genes.
The model file names no subsystems; reactions are grouped by the subsystem or pathway that their identifiers have in BiGG, VMH, KEGG or MetaCyc, so a group may be only a fragment of its pathway.

1. Murein D,D-carboxypeptidase (murein5p3p) (periplasm) (MDDCP5pp), EC 3.4.16.4
   H2O + Two linked disacharide pentapeptide and tripeptide murein units (uncrosslinked, middle of chain) => D-Alanine + Two linked disacharide tetrapeptide and tripeptide murein units (uncrosslinked, middle of chain)  (periplasm)
   Genes: WP_082244079.1

2. Murein polymerizing transglycosylase (MPTG)
   2 Undecaprenyl-diphospho-N-acetylmuramoyl-(N-acetylglucosamine)-L-ala-D-glu-meso-2,6-diaminopimeloyl-D-ala-D-ala [cytosol] => 2 H+ [cytosol] + 2 Undecaprenyl diphosphate [cytosol] + Two linked disacharide pentapeptide murein units (uncrosslinked, middle of chain) [periplasm]
   Genes: WP_058260133.1 or WP_058260194.1

3. Murein crosslinking transpeptidase 1A:(A2pm->D-ala) (periplasm) (MCTP1App)
   Two linked disacharide pentapeptide murein units (uncrosslinked, middle of chain) => D-Alanine + Two disacharide linked murein units, pentapeptide crosslinked tetrapeptide (A2pm->D-ala) (middle of chain)  (periplasm)
   Genes: WP_058260249.1

4. Murein D,D-carboxypeptidase (murein5px4p) (periplasm) (MDDCP1pp), EC 3.4.16.4
   H2O + Two disacharide linked murein units, pentapeptide crosslinked tetrapeptide (A2pm->D-ala) (middle of chain) => D-Alanine + Two disacharide linked murein units, tetrapeptide corsslinked tetrapeptide (A2pm->D-ala) (middle of chain)  (periplasm)
   Genes: WP_082244079.1

5. Murein crosslinking transpeptidase 1B:(A2pm->A2pm) (periplasm) (MCTP1Bpp)
   Two linked disacharide pentapeptide murein units (uncrosslinked, middle of chain) => D-Alanyl-D-alanine + Two disacharide linked murein units, pentapeptide corsslinked tripeptide (A2pm->A2pm) (middle of chain)  (periplasm)
   Genes: WP_058260249.1

6. Murein L,D-carboxypeptidase (murein5px3p) (periplasm) (MLDCP3App), EC 3.4.17.13
   H2O + Two disacharide linked murein units, pentapeptide corsslinked tripeptide (A2pm->A2pm) (middle of chain) => D-Alanyl-D-alanine + Two disacharide linked murein units, tripeptide crosslinked tripeptide (A2pm->A2pm) (middle of chain)  (periplasm)

7. Murein D,D-carboxypeptidase (murein5p5p) (periplasm) (MDDCP3pp), EC 3.4.16.4
   H2O + Two linked disacharide pentapeptide murein units (uncrosslinked, middle of chain) => D-Alanine + Two linked disacharide pentapeptide and tetrapeptide murein units (uncrosslinked, middle of chain)  (periplasm)
   Genes: WP_082244079.1

8. Murein D,D-carboxypeptidase (murein5p4p) (periplasm) (MDDCP4pp), EC 3.4.16.4
   H2O + Two linked disacharide pentapeptide and tetrapeptide murein units (uncrosslinked, middle of chain) => D-Alanine + Two linked disacharide tetrapeptide murein units (uncrosslinked, middle of chain)  (periplasm)
   Genes: WP_082244079.1